Amino sugar and nucleotide sugar metabolism in Olsenella uli DSM 7084
Subsystem of Olsenella_uli_DSM_7084_SEED_model (Waschina/gapseqEval), a genome-scale metabolic model of Olsenella uli DSM 7084. It holds 12 reactions and 13 genes.
The model file names no subsystems; reactions are grouped by the subsystem or pathway that their identifiers have in BiGG, VMH, KEGG or MetaCyc, so a group may be only a fragment of its pathway.

- N-Acetyl-D-glucosamine 6-phosphate ⇌ N-Acetyl-D-glucosamine1-phosphate in the cytosol_0. N-Acetyl-D-glucosamine 1-phosphate 1,6-phosphomutase (EC 5.4.2.3), encoded by fig|633147.4.peg.189.
- UTP + N-Acetyl-D-glucosamine1-phosphate ⇌ PPi + UDP-N-acetylglucosamine in the cytosol_0. UTP:N-acetyl-alpha-D-glucosamine-1-phosphate uridylyltransferase (EC 2.7.7.23), encoded by (fig|633147.4.peg.1581 and fig|633147.4.peg.1581) or fig|633147.4.peg.1727.
- UDP-N-acetylglucosamine ⇌ UDP-N-acetyl-D-galactosamine in the cytosol_0. UDP-N-acetyl-D-glucosamine 4-epimerase (EC 5.1.3.2, 5.1.3.7), encoded by fig|633147.4.peg.1576.
- UDP-N-acetylglucosamine + Phosphoenolpyruvate ⇌ Phosphate + UDP-N-acetylglucosamine enolpyruvate in the cytosol_0. Phosphoenolpyruvate UDP N acetyl D glucosamine 1 carboxyvinyl transferase (EC 2.5.1.7), encoded by fig|633147.4.peg.137.
- NADP + UDP-MurNAc ⇌ NADPH + H+ + UDP-N-acetylglucosamine enolpyruvate in the cytosol_0. UDP-N-acetylmuramate:NADP+ oxidoreductase (EC 1.1.1.158, 1.3.1.98), encoded by fig|633147.4.peg.1107 or fig|633147.4.peg.1568.
- UDP-N-acetylglucosamine → UDP-N-acetyl-D-mannosamine in the cytosol_0. UDP-N-acetyl-D-glucosamine 2-epimerase (EC 5.1.3.14), encoded by unknown gene.
- UTP + alpha-D-Xylose 1-phosphate ⇌ PPi + H+ + UDP-xylose in the cytosol_0. UTP:alpha-D-xylose-1-phosphate uridylyltransferase (EC 2.7.7.11), encoded by fig|633147.4.peg.602.
- ATP + GLUM ⇌ ADP + H+ + D-Glucosamine phosphate in the cytosol_0. ATP D glucosamine 6 phosphotransferase (EC 2.7.1.1, 2.7.1.8), encoded by fig|633147.4.peg.188.
- H2O + D-Glucosamine phosphate → NH3 + D-fructose-6-phosphate in the cytosol_0. D glucosamine 6 phosphate aminohydrolase ketol isomerizing (EC 3.5.99.6), encoded by fig|633147.4.peg.1701.
- D-Glucosamine1-phosphate ⇌ D-Glucosamine phosphate in the cytosol_0. D-Glucosamine 1-phosphate 1,6-phosphomutase (EC 5.4.2.10), encoded by fig|633147.4.peg.580 or fig|633147.4.peg.160.
- N-Acetyl-D-glucosamine 6-phosphate ⇌ N-Acetylmannosamine 6-phosphate in the cytosol_0. N-Acetyl-D-glucosamine 6-phosphate 2-epimerase (EC 5.1.3.9), encoded by fig|633147.4.peg.1291.
- Acetyl-CoA + D-Glucosamine1-phosphate → CoA + H+ + N-Acetyl-D-glucosamine1-phosphate in the cytosol_0. Acetyl-CoA:D-glucosamine-1-phosphate N-acetyltransferase (EC 2.3.1.157), encoded by fig|633147.4.peg.1581 and fig|633147.4.peg.1581.